A KEGG organism pathway
Organism: Corynebacterium sp. sy039 (Prokaryotes > Bacteria > Actinomycetota > Corynebacterium)
Genes are placed on KEGG's reference pathway by orthology. The organism may not use every step.

Reaction sequence 1:
1. Pyruvate + Thiamin diphosphate => 2-(alpha-Hydroxyethyl)thiamine diphosphate. Pyruvate + Thiamin diphosphate <=> 2-(alpha-Hydroxyethyl)thiamine diphosphate + CO2 (R00014, EC 1.2.4.1). Catalysed by pyruvate dehydrogenase E1 component: aceE (FQV43_07320).
2. 2-(alpha-Hydroxyethyl)thiamine diphosphate + Enzyme N6-(lipoyl)lysine <=> [Dihydrolipoyllysine-residue acetyltransferase] S-acetyldihydrolipoyllysine + Thiamin diphosphate (R03270, EC 1.2.4.1). Catalysed by pyruvate dehydrogenase E1 component: aceE.
3. [Dihydrolipoyllysine-residue acetyltransferase] S-acetyldihydrolipoyllysine => Acetyl-CoA + Enzyme N6-(dihydrolipoyl)lysine. Acetyl-CoA + Enzyme N6-(dihydrolipoyl)lysine <=> CoA + [Dihydrolipoyllysine-residue acetyltransferase] S-acetyldihydrolipoyllysine (R02569, EC 2.3.1.12). Catalysed by pyruvate dehydrogenase E2 component (dihydrolipoyllysine-residue acetyltransferase): sucB (FQV43_07110).
- Alternative to steps 1-3: Pyruvate => Acetyl-CoA. Pyruvate + CoA + NAD+ <=> Acetyl-CoA + CO2 + NADH + H+ (R00209, EC 1.2.1.104). Catalysed by pyruvate dehydrogenase E1 component: aceE; dihydrolipoyl dehydrogenase: lpdA (FQV43_09075); pyruvate dehydrogenase E2 component (dihydrolipoyllysine-residue acetyltransferase): sucB.
4. Enzyme N6-(dihydrolipoyl)lysine <=> Enzyme N6-(lipoyl)lysine. Enzyme N6-(dihydrolipoyl)lysine + NAD+ <=> Enzyme N6-(lipoyl)lysine + NADH + H+ (R07618, EC 1.8.1.4). Catalysed by dihydrolipoyl dehydrogenase: lpdA.

Reaction sequence 2:
1. Glycine + Lipoylprotein <=> [Protein]-S8-aminomethyldihydrolipoyllysine + CO2 (R03425, EC 1.4.4.2). Catalysed by glycine cleavage system P protein (glycine dehydrogenase): gcvP (FQV43_07115).
2. [Protein]-S8-aminomethyldihydrolipoyllysine + Tetrahydrofolate <=> Dihydrolipoylprotein + 5,10-Methylenetetrahydrofolate + Ammonia (R04125, EC 2.1.2.10). Catalysed by glycine cleavage system T protein (aminomethyltransferase): gcvT (FQV43_07120).
3. Dihydrolipoylprotein <=> Lipoylprotein. Dihydrolipoylprotein + NAD+ <=> Lipoylprotein + NADH + H+ (R03815, EC 1.8.1.4). Catalysed by dihydrolipoyl dehydrogenase: lpdA.
4. From the substrate of step 2: Glycine + Tetrahydrofolate => Ammonia + 5,10-Methylenetetrahydrofolate. Glycine + Tetrahydrofolate + NAD+ <=> 5,10-Methylenetetrahydrofolate + Ammonia + CO2 + NADH + H+ (R01221, EC 1.4.1.27). Catalysed by glycine cleavage system P protein (glycine dehydrogenase): gcvP; dihydrolipoyl dehydrogenase: lpdA; glycine cleavage system T protein (aminomethyltransferase): gcvT; glycine cleavage system H protein: gcvH (FQV43_07125).

Reaction sequence 3 (genes listed for only part of it):
1. Octanoyl-[acp] => [Lipoyl-carrier protein E2]-N6-octanoyl-L-lysine. Octanoyl-[acp] + Lipoyl-carrier protein E2 <=> [Lipoyl-carrier protein E2]-N6-octanoyl-L-lysine + Acyl-carrier protein (R12427, EC 2.3.1.181). Catalysed by lipoyl(octanoyl) transferase: lipB (FQV43_07130).
2. [Lipoyl-carrier protein E2]-N6-octanoyl-L-lysine => Enzyme N6-(dihydrolipoyl)lysine. Reaction R12423. No gene is listed for this step.
3. From the substrate of step 1: Octanoyl-[acp] => [Glycine cleavage system H]-N6-octanoyl-L-lysine. Octanoyl-[acp] + Glycine cleavage system H <=> [Glycine cleavage system H]-N6-octanoyl-L-lysine + Acyl-carrier protein (R12428, EC 2.3.1.181). Catalysed by lipoyl(octanoyl) transferase: lipB.
4. [Glycine cleavage system H]-N6-octanoyl-L-lysine => Dihydrolipoylprotein. Reaction R12424. No gene is listed for this step.

Further reactions:
- 2-Oxoglutarate + Thiamin diphosphate => 3-Carboxy-1-hydroxypropyl-ThPP. 2-Oxoglutarate + Thiamin diphosphate <=> 3-Carboxy-1-hydroxypropyl-ThPP + CO2 (R00621, EC 1.2.4.2). Catalysed by multifunctional 2-oxoglutarate metabolism enzyme: FQV43_03580.
- 3-Carboxy-1-hydroxypropyl-ThPP + Enzyme N6-(lipoyl)lysine <=> [Dihydrolipoyllysine-residue succinyltransferase] S-succinyldihydrolipoyllysine + Thiamin diphosphate (R03316, EC 1.2.4.2). Catalysed by multifunctional 2-oxoglutarate metabolism enzyme: FQV43_03580.
- [Dihydrolipoyllysine-residue succinyltransferase] S-succinyldihydrolipoyllysine => Succinyl-CoA + Enzyme N6-(dihydrolipoyl)lysine. Succinyl-CoA + Enzyme N6-(dihydrolipoyl)lysine <=> CoA + [Dihydrolipoyllysine-residue succinyltransferase] S-succinyldihydrolipoyllysine (R02570, EC 2.3.1.61). Catalysed by multifunctional 2-oxoglutarate metabolism enzyme: FQV43_03580.

This pathway is Lipoic acid metabolism - Corynebacterium sp. sy039.
KEGG pathway cory00785
Class: Metabolism > Metabolism of cofactors and vitamins

Modules complete in this genome:
- Glycine cleavage system (M00621)
- Pyruvate oxidation, pyruvate => acetyl-CoA (M00307)
